40091.23 (emmamglass/PATHGENN): Methane metabolism
Organism: Helcococcus kunzii
7 reactions and 7 genes.
The model file names no subsystems; reactions are grouped by the subsystem or pathway that their identifiers have in BiGG, VMH, KEGG or MetaCyc, so a group may be only a fragment of its pathway.
Identifiers like cbar:PATL70BA_0638 are KEGG genes, often of other species, which seem to stand in for this genome's matching genes.

1. Fructose-Bisphosphate Aldolase, Putative, EC 4.1.2.13
   Glycerone-phosphate + Glyceraldehyde3-phosphate <-> D-fructose-1,6-bisphosphate  (cytosol)
   Genes: cbar:PATL70BA_0638

2. Phosphofructokinase, EC 2.7.1.11
   ATP + D-fructose-6-phosphate <-> ADP + H+ + D-fructose-1,6-bisphosphate  (cytosol)
   Genes: fma:FMG_1002 or apr:Apre_1588

3. S-FORMYLGLUTATHIONE-HYDROLASE-RXN, EC 3.1.2.12
   S-Formylglutathione + H2O <-> GSH + Formate + H+  (cytosol)
   Genes: pmai:CF386_07450

4. 5,10-methylenetetrahydromethanopterin:glycine hydroxymethyltransferase, EC 2.1.2.-, 2.1.2.1
   H4MPT + L-Serine <-> 5,10-Methylenetetrahydromethanopterin + H2O + Glycine  (cytosol)
   Genes: spoa:EQM13_07960

5. (2S)-Lactyl-2-Diphospho-5'-Guanosine:7,8-Didemethyl-8-Hydroxy-5-Deazariboflavin Lactylphosphotransferase, EC 2.7.8.28
   7,8-didemethyl-8-hydroxy-5-deazariboflavin + lactyl-(2)-diphospho-(5')-guanosine -> 10-[(2S,3S,4R)-5-{[(1S)-1-carboxylatoethyl phosphonato]oxy}-2,3,4-trihydroxypentyl]-8-hydroxy- 2,4-dioxo-2H,3H,4H,10H-pyrimido[4,5-b]quinolin-3-ide + H+ + GMP  (cytosol)
   Genes: metb:AW729_08505

6. L-glutamate:coenzyme F420-0 ligase (GDP-forming), EC 6.3.2.31
   L-Glutamate + GTP + 10-[(2S,3S,4R)-5-{[(1S)-1-carboxylatoethyl phosphonato]oxy}-2,3,4-trihydroxypentyl]-8-hydroxy- 2,4-dioxo-2H,3H,4H,10H-pyrimido[4,5-b]quinolin-3-ide -> Coenzyme F420-1 + Phosphate + GDP + H+  (cytosol)
   Genes: mfv:Mfer_0320

7. L-glutamate:coenzyme F420-1 ligase (GDP-forming), EC 6.3.2.34
   Coenzyme F420-1 + L-Glutamate + GTP -> Coenzyme F420 + Phosphate + GDP + H+  (cytosol)
   Genes: mfv:Mfer_0320